One subsystem of AGORA 1.03 Fusobacterium nucleatum subsp. animalis D11, a genome-scale metabolic model of Fusobacterium nucleatum subsp. animalis D11: 11 reactions and 9 genes.

1. adenylsuccinate lyase, EC 4.3.2.2
   N6-(1,2-Dicarboxyethyl)-AMP <=> AMP + Fumarate  (cytosol)
   Genes: 556264.3.peg.1700

2. adenylosuccinate lyase, EC 4.3.2.2
   (S)-2-[5-Amino-1-(5-phospho-D-ribosyl)imidazole-4-carboxamido]succinate <=> 5-Amino-1-(5-Phospho-D-ribosyl)imidazole-4-carboxamide + Fumarate  (cytosol)
   Genes: 556264.3.peg.1700

3. Phosphoribosylaminoimidazolecarboxamide Formyltransferase, EC 2.1.2.3
   10-Formyltetrahydrofolate + 5-Amino-1-(5-Phospho-D-ribosyl)imidazole-4-carboxamide <=> 5-Formamido-1-(5-phospho-D-ribosyl)imidazole-4-carboxamide + 5,6,7,8-Tetrahydrofolate  (cytosol)
   Genes: 556264.3.peg.813

4. IMP Cyclohydrolase, EC 2.1.2.3, 3.5.4.10
   H2O + IMP <=> 5-Formamido-1-(5-phospho-D-ribosyl)imidazole-4-carboxamide  (cytosol)
   Genes: 556264.3.peg.813

5. Glutamine Phosphoribosyldiphosphate Amidotransferase, EC 2.4.2.14
   L-glutamine + H2O + 5-Phospho-alpha-D-ribose 1-diphosphate => L-glutamate(1-) + Diphosphate + 5-Phospho-beta-D-ribosylamine  (cytosol)

6. phosphoribosylglycinamide synthetase
   ATP + Glycine + 5-Phospho-beta-D-ribosylamine => ADP + N1-(5-Phospho-D-ribosyl)glycinamide + H+ + phosphate  (cytosol)
   Genes: 556264.3.peg.814 and 556264.3.peg.815

7. phosphoribosylglycinamide formyltransferase, irreversible
   10-Formyltetrahydrofolate + N1-(5-Phospho-D-ribosyl)glycinamide => N2-Formyl-N1-(5-phospho-D-ribosyl)glycinamide + H+ + 5,6,7,8-Tetrahydrofolate  (cytosol)
   Genes: 556264.3.peg.811

8. Phosphoribosylformylglycinamidine Synthase, EC 6.3.5.3
   ATP + N2-Formyl-N1-(5-phospho-D-ribosyl)glycinamide + L-glutamine + H2O => ADP + 2-(Formamido)-N1-(5-phospho-D-ribosyl)acetamidine + L-glutamate(1-) + H+ + phosphate  (cytosol)
   Genes: 556264.3.peg.807

9. phosphoribosylaminoimidazole synthase, EC 6.3.3.1
   ATP + 2-(Formamido)-N1-(5-phospho-D-ribosyl)acetamidine => ADP + 5-amino-1-(5-phospho-D-ribosyl)imidazole + 2 H+ + phosphate  (cytosol)
   Genes: 556264.3.peg.810

10. Phosphoribosylaminoimidazole carboxylase
   5-amino-1-(5-phospho-D-ribosyl)imidazole + ATP + Bicarbonate => 5-amino-1-(5-phospho-D-ribosyl)imidazole-4-carboxylate + ADP + H+ + phosphate  (cytosol)
   Genes: 556264.3.peg.808

11. phosphoribosylaminoimidazolesuccinocarboxamide synthase, EC 6.3.2.6
   5-amino-1-(5-phospho-D-ribosyl)imidazole-4-carboxylate + L-aspartate(1-) + ATP => (S)-2-[5-Amino-1-(5-phospho-D-ribosyl)imidazole-4-carboxamido]succinate + ADP + H+ + phosphate  (cytosol)
   Genes: 556264.3.peg.809

Subsystem: Purine synthesis